One subsystem of SRR9206304.asm1 (Gibbons-Lab/2021_microbiome_course_data), a genome-scale metabolic model of an organism or community that the file does not name: 8 reactions and 15 genes.
The model file names no subsystems; reactions are grouped by the subsystem or pathway that their identifiers have in BiGG, VMH, KEGG or MetaCyc, so a group may be only a fragment of its pathway.

1. Glutaminase, EC 1.4.1.13, 1.4.7.1, 3.5.1.2, 3.5.1.38, 4.3.3.6, 6.3.4.2, 6.3.5.2, 6.3.5.4, 6.3.5.5
   L-Glutamine + H2O -> L-Glutamate + Ammonium  (periplasm)
   Genes: k141_49_7 or k141_77_5
   Rhea 15889, 15890; KEGG R00256; MetaNetX MNXR100030

2. Glutamine synthetase, EC 6.3.1.2
   ATP + L-Glutamate + Ammonium -> ADP + L-Glutamine + H+ + Phosphate  (cytosol)
   Genes: k141_226_6
   Rhea 16169, 16170; KEGG R00253; MetaNetX MNXR100024

3. Glutaminase, EC 1.4.1.13, 1.4.7.1, 3.5.1.2, 3.5.1.38, 4.3.3.6, 6.3.4.2, 6.3.5.2, 6.3.5.4, 6.3.5.5
   L-Glutamine + H2O -> L-Glutamate + Ammonium  (cytosol)
   Genes: k141_129_4 or k141_199_16 or k141_227_1 or k141_269_16 or k141_269_17 or k141_49_1 or k141_77_5
   Rhea 15889, 15890; KEGG R00256; MetaNetX MNXR100030

4. Glutamate Decarboxylase, EC 4.1.1.15
   L-Glutamate + H+ -> 4-Aminobutanoate + CO2  (cytosol)
   Genes: k141_115_37 or k141_129_5
   Rhea 17785, 17786; KEGG R00261; MetaNetX MNXR95942

5. Glutamate dehydrogenase  NAD, EC 1.4.1.2, 1.4.1.3, 1.4.1.4
   L-Glutamate + H2O + NAD+ <-> 2-Oxoglutarate + H+ + NADH + Ammonium  (cytosol)
   Genes: k141_207_15
   Rhea 15133, 15134; KEGG R00243; MetaNetX MNXR100085

6. Glutamate dehydrogenase (NADP), EC 1.4.1.13, 1.4.1.3, 1.4.1.4
   L-Glutamate + H2O + NADP+ <-> 2-Oxoglutarate + H+ + NADPH + Ammonium  (cytosol)
   Genes: k141_207_15 or (k141_227_1 and k141_269_20)
   Rhea 11612, 11613; KEGG R00248; MetaNetX MNXR100086

7. Glutamate synthase  NADH2, EC 1.4.1.14
   2-Oxoglutarate + L-Glutamine + H+ + NADH -> 2 L-Glutamate + NAD+  (cytosol)
   Genes: k141_227_1 or k141_269_20 or k141_71_10 or (k141_269_20 and k141_269_21)
   Rhea 13753, 13754; KEGG R00093; MetaNetX MNXR100289

8. Glutamate synthase (NADPH), EC 1.4.1.13
   2-Oxoglutarate + L-Glutamine + H+ + NADPH -> 2 L-Glutamate + NADP+  (cytosol)
   Genes: k141_227_1 or k141_269_20 or k141_71_10 or (k141_227_1 and k141_269_20) or (k141_269_20 and k141_269_21)
   Rhea 15501, 15502; KEGG R00114; MetaNetX MNXR100291

Genes: k141_226_6, k141_115_37, k141_129_5, k141_207_15, k141_227_1, k141_269_20, k141_129_4, k141_199_16, k141_269_16, k141_269_17, k141_49_1, k141_77_5, k141_49_7, k141_71_10, k141_269_21

Subsystem: Glutamate metabolism